One subsystem of Zea_mays_SEED_model (pascalschlaepferprivate/fba_model_tests), a genome-scale metabolic model of Zea mays: 3 reactions and 1 gene.
The model file names no subsystems; reactions are grouped by the subsystem or pathway that their identifiers have in BiGG, VMH, KEGG or MetaCyc, so a group may be only a fragment of its pathway.

- NADPH + H+ + Geranylgeranyl diphosphate -> NADP + Dihydrogeranylgeranyl diphosphate in the stroma_0. dihydrogeranylgeranyl-diphosphate:NADP+ oxidoreductase (EC 1.3.1.-), encoded by LOC100283007.
- NADPH + H+ + Dihydrogeranylgeranyl diphosphate -> NADP + Tetrahydrogeranylgeranyl diphosphate in the stroma_0. tetrahydrogeranylgeranyl-diphosphate:NADP+ oxidoreductase (EC 1.3.1.-), encoded by LOC100283007.
- NADPH + H+ + Tetrahydrogeranylgeranyl diphosphate -> NADP + Phytyl diphosphate in the stroma_0. phytyl-diphosphate:NADP+ oxidoreductase (EC 1.3.1.-), encoded by LOC100283007.

Subsystem: phytyl diphosphate biosynthesis